L-methionine biosynthesis I in an organism or community that the file does not name
Subsystem of GCA_900537995.1 (dienerlab/2026_strain_course), a genome-scale metabolic model of an organism or community that the file does not name. It holds 20 reactions and 8 genes.

1. Succinyl-CoA:L-homoserine O-succinyltransferase, EC 2.3.1.46
   Succinyl-CoA + L-Homoserine => CoA + O-Succinyl-L-homoserine  (cytosol)
   Genes: LR027880_1_1691

2. O-Succinyl-L-homoserine succinate-lyase (adding cysteine), EC 2.5.1.48
   H+ + Cystathionine + Succinate <=> L-Cysteine + O-Succinyl-L-homoserine  (cytosol)
   Genes: LR027880_1_2646 or LR027880_1_299 or LR027880_1_3465 or LR027880_1_359

3. L-Cysteine hydrogen-sulfide-lyase (deaminating; pyruvate-forming), EC 4.4.1.1
   H2O + L-Cysteine => H+ + NH3 + Pyruvate + H2S  (cytosol)
   Genes: LR027880_1_1466 or LR027880_1_1725 or LR027880_1_2646 or LR027880_1_299 or LR027880_1_3465 or LR027880_1_359

4. L-Cystine L-Cysteine-lyase (deaminating), EC 4.4.1.1
   H2O + L-Cystine <=> NH3 + Pyruvate + Thiocysteine  (cytosol)
   Genes: LR027880_1_1466 or LR027880_1_1725 or LR027880_1_2646 or LR027880_1_299 or LR027880_1_3465 or LR027880_1_359

5. O4-succinyl-L-homoserine:hydrogen sulfide S-(3-amino-3-carboxypropyl)transferase, EC 2.5.1.48
   H2S + O-Succinyl-L-homoserine <=> Homocysteine + Succinate  (cytosol)
   Genes: LR027880_1_2646 or LR027880_1_299 or LR027880_1_3465 or LR027880_1_359

6. O4-succinyl-L-homoserine:L-selenocysteine Se-(3-amino-3-carboxypropyl)transferase, EC 2.5.1.48
   Selenocysteine + O-Succinylhomoserine <=> H+ + Succinate + Selenocystathionine  (cytosol)
   Genes: LR027880_1_2646 or LR027880_1_299 or LR027880_1_3465 or LR027880_1_359

7. O-Succinyl-L-homoserine succinate-lyase (adding cysteine), EC 2.5.1.48
   L-Cysteine + O-Succinyl-L-homoserine <=> H+ + Succinate + (2R)-2-azaniumyl-4-{[(2R)-2-azaniumyl-2-carboxylatoethyl]sulfanyl}butanoate  (cytosol)
   Genes: LR027880_1_2646 or LR027880_1_299 or LR027880_1_3465 or LR027880_1_359

8. L-cystathionine L-homocysteine-lyase (deaminating; pyruvate-forming), EC 4.4.1.13
   H2O + (2R)-2-azaniumyl-4-{[(2R)-2-azaniumyl-2-carboxylatoethyl]sulfanyl}butanoate => NH3 + Pyruvate + Homocysteine  (cytosol)
   Genes: LR027880_1_1466 or LR027880_1_1725 or LR027880_1_2646 or LR027880_1_299 or LR027880_1_359

9. 5-Methyltetrahydrofolate:L-homocysteine S-methyltransferase, EC 2.1.1.13
   Homocysteine + 5-Methyltetrahydrofolate => L-Methionine + Tetrahydrofolate  (cytosol)
   Genes: LR027880_1_3071

10. 5-Methyltetrahydropteroyltri-L-glutamate:L-homocysteine S-methyltransferase, EC 2.1.1.14
   Homocysteine + 5-Methyltetrahydropteroyltri-L-glutamate => L-Methionine + Tetrahydropteroyltri-L-glutamate  (cytosol)

11. 5-methyltetrahydropteroyltri-L-glutamate:L-selenohomocysteine Se-methyltransferase, EC 2.1.1.13
   5-Methyltetrahydropteroyltri-L-glutamate + Selenohomocysteine <=> Tetrahydropteroyltri-L-glutamate + Selenomethionine  (cytosol)
   Genes: LR027880_1_3071

12. Selenocystathionine L-homocysteine-lyase (deaminating), EC 4.4.1.13
   H2O + Selenocystathionine => NH3 + Pyruvate + Selenohomocysteine  (cytosol)
   Genes: LR027880_1_1466 or LR027880_1_1725 or LR027880_1_2646 or LR027880_1_299 or LR027880_1_359

13. O-Acetylhomoserine succinate-lyase (adding cysteine), EC 2.5.1.48
   Selenocysteine + O-Acetylhomoserine <=> H+ + Acetate + Selenocystathionine  (cytosol)
   Genes: LR027880_1_2646 or LR027880_1_299 or LR027880_1_3465 or LR027880_1_359

14. O-Acetyl-L-homoserine succinate-lyase (adding cysteine), EC 2.5.1.48
   O-Acetyl-L-homoserine + L-Cysteine <=> H+ + Acetate + Cystathionine  (cytosol)
   Genes: LR027880_1_2646 or LR027880_1_299 or LR027880_1_3465 or LR027880_1_359

15. Cystathionine L-homocysteine-lyase (deaminating), EC 4.4.1.13
   H2O + Cystathionine => NH3 + Pyruvate + Homocysteine  (cytosol)
   Genes: LR027880_1_1466 or LR027880_1_1725 or LR027880_1_2646 or LR027880_1_299 or LR027880_1_359

16. O-phosphorylhomoserine:selenocysteine Se-(3-amino-3-carboxypropyl)transferase, EC 2.5.1.48
   Selenocysteine + O-Phosphorylhomoserine <=> Phosphate + H+ + Selenocystathionine  (cytosol)
   Genes: LR027880_1_2646 or LR027880_1_299 or LR027880_1_3465 or LR027880_1_359

17. O-succinylhomoserine lyase (methanethiol), EC 2.5.1.48
   MTTL + O-Succinyl-L-homoserine => H+ + L-Methionine + Succinate  (cytosol)
   Genes: LR027880_1_2646 or LR027880_1_299 or LR027880_1_3465 or LR027880_1_359

18. S-Alkyl-L-cysteine alkylthiol-lyase (deaminating), EC 4.4.1.13
   H2O + H+ + S-Alkyl-L-cysteine => NH3 + Pyruvate + Alkyl thiol  (cytosol)
   Genes: LR027880_1_1466 or LR027880_1_1725 or LR027880_1_2646 or LR027880_1_299 or LR027880_1_359

19. RS-CH2-CH(NH3+)COO- thiol-lyase (deaminating), EC 4.4.1.13
   H2O + H+ + S-Aryl-L-cysteine => NH3 + Pyruvate + RSH  (cytosol)
   Genes: LR027880_1_1466 or LR027880_1_1725 or LR027880_1_2646 or LR027880_1_299 or LR027880_1_359

20. O-phosphorylhomoserine:selenocysteine Se-(3-amino-3-carboxypropyl)transferase, EC 2.5.1.48
   O-Phospho-L-homoserine + Selenocysteine => Phosphate + Selenocystathionine  (cytosol)
   Genes: LR027880_1_2646 or LR027880_1_299 or LR027880_1_3465 or LR027880_1_359